Lactobacillus parabuchneri strain FAM21809 (Tjmoutinho/Lactobacillus): Butanoate metabolism
Organism: Lentilactobacillus parabuchneri
3 reactions and 2 genes.
The model file names no subsystems; reactions are grouped by the subsystem or pathway that their identifiers have in BiGG, VMH, KEGG or MetaCyc, so a group may be only a fragment of its pathway.

1. (R,R)-Butane-2,3-diol:NAD+ oxidoreductase (rxn02112_c), EC 1.1.1.4
   NAD + BDOH ⇌ NADH + H+ + ACTN  (cytosol)
   Genes: 152331_._26_._peg_._522

2. (R)-Acetoin racemase (rxn02115_c), EC 5.1.2.4
   ACTN ⇌ (S)-Acetoin  (cytosol)
   Genes: 152331_._26_._peg_._2264

3. Acetoin:NAD+ oxidoreductase (rxn01685_c), EC 1.1.1.-, 1.1.1.304, 1.1.1.5
   NAD + ACTN ⇌ NADH + H+ + DTYL  (cytosol)
   Genes: 152331_._26_._peg_._522